One subsystem of 102618.7 (emmamglass/Bacterial_Pathogens_GENRE_Database), a genome-scale metabolic model of Helicobacter pylori NCTC 11637 = CCUG 17874 = ATCC 43504 = JCM 12093: 48 reactions and 51 genes.
The model file names no subsystems; reactions are grouped by the subsystem or pathway that their identifiers have in BiGG, VMH, KEGG or MetaCyc, so a group may be only a fragment of its pathway.
Gene identifiers with a prefix, such as hpn:HPIN_05410, appear to be sequence matches in KEGG and can belong to other species.

- Hydracrylic acid + NADP <-> 3-Oxopropanoate + NADPH + H+ in the cytosol. 3-Hydroxypropionate:Nadp+ Oxidoreductase (EC 1.1.1.-, 1.1.1.298), encoded by hpn:HPIN_05410.
- PPi -> dCTP in the cytosol. Deoxycytidine Triphosphate:Dna Deoxynucleotidyltransferase (Dna-Directed) (EC 2.7.7.7), encoded by sta:STHERM_c22350 or hpp:HPP12_1213 or rub:GBA63_16850 or hpyi:K750_03990 or hpyc:HPOKI112_07870 or got:AXE85_05415 or rgn:RGna_12450 or hpl:HPB8_923 or ncn:BZZ01_21415 or hpy:HP1470 or hpyb:HPOKI102_02430 or hpc:HPPC_07135 or hpp:HPP12_1197.
- H2O + H+ + dCTP <-> dUTP + NH3 in the cytosol. Dctp Deaminase (EC 3.5.4.13), encoded by heo:C694_01890.
- ATP + dUDP <-> ADP + dUTP in the cytosol. Dudp Phosphotransferase (EC 2.7.4.6), encoded by hpm:HPSJM_01075.
- H2O + dUTP -> PPi + 2 H+ + dUMP in the cytosol. Dutp Pyrophosphatase (EC 3.6.1.19, 3.6.1.23), encoded by heb:U063_1168.
- 5-10-Methylenetetrahydrofolate + dUMP + FADH2 <-> FAD + dTMP + Tetrahydrofolate in the cytosol. 5,10-Methylenetetrahydrofolate,Nadph:Dump C-Methyltransferase (EC 2.1.1.148), encoded by hpc:HPPC_07505.
- ATP + H+ + dTMP <-> ADP + dTDP in the cytosol. Thymidylate Kinase (EC 2.7.4.12, 2.7.4.13, 2.7.4.9), encoded by hpz:HPKB_1378.
- dTDP + ATP <-> ADP + TTP in the cytosol. Dtdp Phosphotransferase (EC 2.7.4.6), encoded by hpm:HPSJM_01075.
- H2O + dTMP -> Thymidine + Phosphate in the cytosol. 5'-nucleotidase (dTMP) (EC 3.1.3.35, 3.1.3.5), encoded by hpp:HPP12_0927 or hsd:SD1D_2073 or tnr:Thena_1171.
- ATP + H+ + dUMP <-> ADP + dUDP in the cytosol. ATP:dUMP phosphotransferase (EC 2.7.4.4, 2.7.4.9), encoded by hpz:HPKB_1378.
- trdrd + UDP <-> dUDP + trdox + H2O in the cytosol. 2'-Deoxyuridine 5'-diphosphate:oxidized-thioredoxin (EC 1.17.4.1), encoded by hpy:HP0680 or heb:U063_1405.
- CDP + trdrd <-> dCDP + H2O + trdox in the cytosol. 2'-Deoxycytidine diphosphate:oxidized-thioredoxin 2'-oxidoreductase (EC 1.17.4.1), encoded by hpy:HP0680 or heb:U063_1405.
- ATP + dCDP <-> ADP + dCTP in the cytosol. Dcdp Phosphotransferase (EC 2.7.4.6), encoded by hpm:HPSJM_01075.
- NADPH + H+ + trdox <-> NADP + trdrd in the cytosol. Thioredoxin Reductase (Nadph) (EC 1.6.4.5, 1.8.1.9), encoded by hpl:HPB8_1034 or mhad:B586_16720 or tsh:Tsac_0928 or hpl:HPB8_333.
- H2O + dUMP -> Phosphate + Deoxyuridine in the cytosol. 5'-Nucleotidase (Dump) (EC 3.1.3.5), encoded by hpp:HPP12_0927 or hsd:SD1D_2073 or tnr:Thena_1171.
- Deoxyuridine + Phosphate <-> Uracil + deoxyribose-1-phosphate in the cytosol. deoxyuridine:orthophosphate 2-deoxy-D-ribosyltransferase (EC 2.4.2.1, 2.4.2.23, 2.4.2.3), encoded by hpb:HELPY_1151 or ssg:Selsp_0827.
- H2O + H+ + Deoxycytidine <-> NH3 + Deoxyuridine in the cytosol. Deoxycytidine aminohydrolase (EC 3.5.4.14, 3.5.4.5), encoded by dau:Daud_2046.
- PPi -> TTP in the cytosol. Deoxythymidine Triphosphate:Dna Deoxynucleotidyltransferase (Dna-Directed) (EC 2.7.7.7), encoded by sta:STHERM_c22350 or hpp:HPP12_1213 or rub:GBA63_16850 or hpyi:K750_03990 or hpyc:HPOKI112_07870 or got:AXE85_05415 or rgn:RGna_12450 or hpl:HPB8_923 or ncn:BZZ01_21415 or hpy:HP1470 or hpyb:HPOKI102_02430 or hpc:HPPC_07135 or hpp:HPP12_1197.
- Phosphate -> UDP in the cytosol. Polyribonucleotide:Phosphate Uridylyltransferase (EC 2.7.7.8), encoded by hph:HPLT_06060.
- Phosphate -> CDP in the cytosol. Polyribonucleotide:Phosphate Cytidylyltransferase (EC 2.7.7.8), encoded by hph:HPLT_06060.
- ATP + CDP <-> ADP + CTP in the cytosol. ATP:CDP phosphotransferase (EC 2.7.4.6), encoded by hpm:HPSJM_01075.
- H2O + CTP + H+ <-> UTP + NH3 in the cytosol. CTP aminohydrolase (EC 3.5.4.13), encoded by heo:C694_01890.
- ATP + UDP <-> ADP + UTP in the cytosol. ATP:UDP phosphotransferase (EC 2.7.4.6), encoded by hpm:HPSJM_01075.
- H2O + ATP + L-Glutamine + UTP -> ADP + Phosphate + L-Glutamate + CTP + 2 H+ in the cytosol. CTP synthase (EC 6.3.4.2), encoded by hpyi:K750_03295 or hhm:BN341_18130.
- ATP + NH3 + UTP -> ADP + Phosphate + CTP + 2 H+ in the cytosol. Utp:Ammonia Ligase (Adp-Forming) (EC 6.3.4.2), encoded by hpyi:K750_03295 or hhm:BN341_18130.
- H2O + 2 ATP + L-Glutamine + H2CO3 -> Carbamoylphosphate + 2 ADP + Phosphate + L-Glutamate + 2 H+ in the cytosol. CARBPSYN-RXN (EC 6.3.5.5), encoded by haxi:HAALTHF_04080n or hpya:HPAKL117_05865 or hpa:HPAG1_0900.
- L-Aspartate + Carbamoylphosphate -> Phosphate + H+ + N-Carbamoyl-L-aspartate in the cytosol. ASPCARBTRANS-RXN (EC 2.1.3.2), encoded by hpl:HPB8_1203.
- N-Carbamoyl-L-aspartate + H+ <-> H2O + S-Dihydroorotate in the cytosol. Dihydroorotase (EC 3.5.2.3), encoded by hpl:HPB8_1296 or hpy:HP0581.
- S-Dihydroorotate + Chinone <-> Orotate + Quinol in the cytosol. (S)-dihydroorotate:quinone oxidoreductase (EC 1.3.5.2), encoded by hpp:HPP12_0432.
- Orotidylic acid + PPi + H+ <-> PRPP + Orotate in the cytosol. OPRT (EC 2.4.2.10), encoded by hen:HPSNT_06315.
- 3-Ureidopropanoate + H2O + 2 H+ -> beta-Alanine + CO2 + NH3 in the cytosol. Beta-ureidopropionase (EC 3.5.1.6), encoded by hhe:HH_1352.
- 3-Ureidoisobutyrate + H2O + 2 H+ -> L-3-Amino-isobutyrate + CO2 + NH3 in the cytosol. 3-Ureidoisobutyrate amidohydrolase (EC 3.5.1.6), encoded by hhe:HH_1352.
- 2'-Deoxy-5-hydroxymethylcytidine-5'-diphosphate + ATP <-> 2'-Deoxy-5-hydroxymethylcytidine-5'-triphosphate + ADP in the cytosol. Atp:2'-Deoxy-5-Hydroxymethylcytidine-5'-Diphosphate Phosphotransferase (EC 2.7.4.6), encoded by hpm:HPSJM_01075.
- (2Z)-3-aminoprop-2-enoate -> (2Z)-3-aminoprop-2-eneperoxoic acid in the cytosol. R09982, encoded by alw:FOB21_15250.
- PPi -> UTP in the cytosol. UTP:RNA uridylyltransferase (EC 2.7.7.48, 2.7.7.52, 2.7.7.6), encoded by heo:C694_03985 or hpy:HP1198 or hph:HPLT_06490.
- PPi -> CTP in the cytosol. Ctp:Rna Cytidylyltransferase (Dna-Directed) (EC 2.7.7.48, 2.7.7.6), encoded by heo:C694_03985 or hpy:HP1198 or hph:HPLT_06490.
- dCMP + H2O -> Deoxycytidine + Phosphate in the cytosol. 5'-Nucleotidase (Dcmp) (EC 3.1.3.-, 3.1.3.5), encoded by hpp:HPP12_0927 or hsd:SD1D_2073 or tnr:Thena_1171.
- H2O + CMP -> Cytidine + Phosphate in the cytosol. Cytidine-5'-Monophosphate Phosphohydrolase (EC 3.1.3.5, 3.1.3.91), encoded by hpp:HPP12_0927 or tnr:Thena_1171.
- H2O + H+ + Cytidine <-> NH3 + Uridine in the cytosol. Cytidine Deaminase (EC 3.5.4.5), encoded by dau:Daud_2046.
- 5-Methylcytosine + H2O + H+ <-> Thymine + NH3 in the cytosol. 5-Methylcytosine aminohydrolase (EC 3.5.4.1), encoded by loki:Lokiarch_40350.
- Cytosine + H2O + H+ -> NH3 + Uracil in the cytosol. Cytosine aminohydrolase (EC 3.5.4.1), encoded by loki:Lokiarch_40350.
- H+ + Orotidylic acid -> CO2 + UMP in the cytosol. ODCase (EC 4.1.1.23), encoded by hpa:HPAG1_0005.
- ATP + H+ + UMP <-> ADP + UDP in the cytosol. Ump Kinase (EC 2.7.4.14, 2.7.4.22, 2.7.4.4), encoded by hpa:HPAG1_0762.
- H2O + UMP -> Uridine + Phosphate in the cytosol. Rxnqt-4150 (EC 3.1.3.5), encoded by hpp:HPP12_0927 or tnr:Thena_1171.
- 2',3'-Cyclic UMP + H2O <-> 3'-UMP + H+ in the cytosol. 2',3'-Cyclic UMP 3'-nucleotidohydrolase (EC 3.1.4.16), encoded by hpa:HPAG1_0104.
- H2O + 3'-UMP -> Phosphate + Uridine in the cytosol. 3'-nucleotidase (3'-UMP) (EC 3.1.3.6), encoded by hpa:HPAG1_0104.
- 2',3'-Cyclic CMP + H2O <-> 3'-CMP + H+ in the cytosol. 2',3'-Cyclic CMP 3'-nucleotidohydrolase (EC 3.1.4.16), encoded by hpa:HPAG1_0104.
- H2O + 3'-CMP -> Phosphate + Cytidine in the cytosol. 3'-nucleotidase (3'-cMP) (EC 3.1.3.6), encoded by hpa:HPAG1_0104.

Genes: hpc:HPPC_07505, hpn:HPIN_05410, hpp:HPP12_0432, hpl:HPB8_1296, hpy:HP0581, sta:STHERM_c22350, hpp:HPP12_1213, rub:GBA63_16850, hpyi:K750_03990, hpyc:HPOKI112_07870, got:AXE85_05415, rgn:RGna_12450, hpl:HPB8_923, ncn:BZZ01_21415, hpy:HP1470, hpyb:HPOKI102_02430, hpc:HPPC_07135, hpp:HPP12_1197, hph:HPLT_06060, haxi:HAALTHF_04080n, hpya:HPAKL117_05865, hpa:HPAG1_0900, hpb:HELPY_1151, ssg:Selsp_0827, hhe:HH_1352, heo:C694_01890, hpy:HP0680, heb:U063_1405, hpm:HPSJM_01075, heb:U063_1168, alw:FOB21_15250, hpl:HPB8_1034, mhad:B586_16720, tsh:Tsac_0928, hpl:HPB8_333, hpyi:K750_03295, hhm:BN341_18130, hpa:HPAG1_0762, hpl:HPB8_1203, heo:C694_03985, hpy:HP1198, hph:HPLT_06490, hpz:HPKB_1378, hpp:HPP12_0927, hsd:SD1D_2073, tnr:Thena_1171, dau:Daud_2046, hen:HPSNT_06315, loki:Lokiarch_40350, hpa:HPAG1_0005, hpa:HPAG1_0104

Subsystem: Pyrimidine metabolism